Toluene degradation in secondary endosymbiont of Ctenarytaina eucalypti
Subsystem of Path2Models BMID000000142414, a genome-scale metabolic model of secondary endosymbiont of Ctenarytaina eucalypti. It holds 1 reaction and 1 gene.
The model assigns no subsystems; reactions are grouped by the KEGG pathway of their KEGG reaction, so a group may be only a fragment of its pathway. Arrows are two-way because the pipeline did not curate directions.

1. Toluene,NADPH:oxogen oxidoreductase (3-hydroxylating), EC 1.14.13.-
   H2O + 3-phenylphenol + NADP(+) <-> H(+) + dioxygen + NADPH + toluene  (intracellular)
   Genes: A359_06320